One subsystem of Lachnobacterium_bovis_C6A12_[LacbovC6A12_FD]-draft (thh32/MiMiC2), a genome-scale metabolic model of Lachnobacterium bovis C6A12: 3 reactions and 3 genes.

1. ATP:L-aspartate 4-phosphotransferase, EC 2.7.2.4
   ATP + L-Aspartate <-> ADP + 4-Phospho-L-aspartate  (cytosol)

2. L-Aspartate-4-semialdehyde:NADP+ oxidoreductase (phosphorylating), EC 1.2.1.11
   Phosphate + NADP + L-Aspartate4-semialdehyde <-> H+ + NADPH + 4-Phospho-L-aspartate  (cytosol)
   Genes: scaffold00002_252605_251553

3. L-Aspartate-4-semialdehyde hydro-lyase (adding pyruvate and cyclizing), EC 4.3.3.7, 4.2.1.52
   Pyruvate + L-Aspartate4-semialdehyde -> H2O + H+ + (2S,4S)-4-Hydroxy-2,3,4,5-tetrahydrodipicolinate  (cytosol)
   Genes: scaffold00005_28726_29592 or scaffold00006_84433_85284

Subsystem: dipicolinate biosynthesis